Auxin biosynthesis|Tryptophan synthesis in an organism or community that the file does not name
Subsystem of MEint2729Balanced (celawson87/reverseEcology), a genome-scale metabolic model of an organism or community that the file does not name. It holds 5 reactions and 4 genes.

1. (1S,2R)-1-C-(indol-3-yl)glycerol 3-phosphate (rxn01682), EC 4.1.2.8, 4.2.1.20
   Indoleglycerol phosphate <=> Glyceraldehyde3-phosphate + indol  (cytoplasm)
   Genes: kb|g.236111.CDS.1348 and kb|g.236111.CDS.1349

2. L-Serine hydro-lyase (adding indoleglycerol-phosphate) (rxn00474), EC 4.2.1.20
   indol + L-Serine => H2O + L-Tryptophan  (cytoplasm)
   Genes: kb|g.236111.CDS.1348 and kb|g.236111.CDS.1349

3. L-Serine hydro-lyase (adding indoleglycerol-phosphate) (rxn01964), EC 4.2.1.20
   Indoleglycerol phosphate + L-Serine => H2O + Glyceraldehyde3-phosphate + L-Tryptophan  (cytoplasm)
   Genes: kb|g.236111.CDS.1348 and kb|g.236111.CDS.1349

4. N-(5-Phospho-beta-D-ribosyl)anthranilate ketol-isomerase (rxn02508), EC 5.3.1.24
   N-5-phosphoribosyl-anthranilate <=> 1-(2-carboxyphenylamino)-1-deoxyribulose 5-phosphate  (cytoplasm)
   Genes: kb|g.236111.CDS.1350

5. N-(5-Phospho-D-ribosyl)anthranilate:pyrophosphate (rxn00791), EC 2.4.2.18
   PPi + N-5-phosphoribosyl-anthranilate => PRPP + Anthranilate  (cytoplasm)
   Genes: kb|g.236111.CDS.752